SRR9220697.asm1 (Gibbons-Lab/2021_microbiome_course_data), a genome-scale metabolic model of an organism or community that the file does not name: subsystems with one or two reactions
The model file names no subsystems; reactions are grouped by the subsystem or pathway that their identifiers have in BiGG, VMH, KEGG or MetaCyc, so a group may be only a fragment of its pathway.

1 2 Propanediol Catabolism
- (R)-Propane-1,2-diol => H2O + Propanal in the cytosol. R Propane 1 2 diol dehydratase, encoded by k141_57_60 and k141_57_61 and k141_57_62 and k141_57_63.
- CoA + NAD+ + Propanal => H+ + NADH + Propanoyl-CoA in the cytosol. Methylmalonate-semialdehyde dehydrogenase (propanol) (EC 1.2.1.87), encoded by k141_57_72.

Alternate Carbon
- H+ + L-Lactaldehyde + NADPH <=> 1,3-Propanediol + NADP+ in the cytosol. 1,3-propanediol dehydrogenase, no gene assigned.

Pantothenate and CoA biosynthesis
- 2-Dehydropantoate <=> 3-Methyl-2-oxobutanoate + Formaldehyde in the cytosol. 2-dehydropantoate formaldehyde-lyase (3-methyl-2-oxobutanoate-forming) (EC 2.1.2.11, 4.1.2.12), no gene assigned.
- H+ + N-Pantothenoylcysteine <=> CO2 + Pantetheine in the cytosol. PNCDC_1, no gene assigned.

Aromatic Compounds Degradation, B Ketoadipate pathway
- 3-Oxoadipate + Succinyl-CoA => 3-Oxoadipyl-CoA + Succinate in the cytosol. 3-oxoadipate CoA-transferase (EC 2.8.3.6), no gene assigned.

Benzoate degradation
- CoA + 3-Oxoadipyl-CoA => Acetyl-CoA + Succinyl-CoA in the cytosol. 3-oxoadipyl-CoA thiolase (EC 2.3.1.16, 2.3.1.174), encoded by k141_41_110.

Urea cycle and metabolism of amino groups
- 4-Aminobutanal + H2O + NADP+ <=> 4-Aminobutanoate + 2 H+ + NADPH in the cytosol. 4-Aminobutyraldehyde:NAD+ oxidoreductase (EC 1.2.1.3), encoded by k141_22_72.

Aromatic Acid Breakdown
- 4-Hydroxyphenylacetaldehyde + H2O + NAD+ <=> 4-Hydroxyphenylacetate + 2 H+ + NADH in the cytosol. Aldehyde dehydrogenase  4 hydroxyphenylacetaldehyde  NAD (EC 1.2.1.53), encoded by k141_22_72.

Pentose and glucuronate interconversions
- Alpha-L-Arabinan (3 subunits) + 2 H2O => 3 L-Arabinose in the extracellular space. Alpha-N-arabinofuranosidase, encoded by k141_24_33.
- L-Arabinose + H+ + NADPH => L Arabinitol + NADP+ in the cytosol. Arabinose reductase (EC 1.1.1.2, 1.1.1.21), encoded by k141_41_104 or k141_48_141 or k141_5_78.

Aminosugars metabolism
- N-Acetyl-D-glucosamine 6-phosphate <=> N-Acetyl-D-glucosamine 1-phosphate in the cytosol. Phosphoacetylglucosamine mutase (EC 5.4.2.3), encoded by k141_28_97.

Lipids
- 2 2-Methylbutanoyl-CoA + O2 => 2 Trans-2-Methylbut-2-enoyl-CoA + 2 H2O in the cytosol. Acyl CoA dehydrogenase  2 methylbutnoyl CoA (EC 1.3.99.2), no gene assigned.
- Acetyl-CoA + 17 H+ + 6 Malonyl CoA + 12 NADPH => 6 CO2 + 7 CoA + 5 H2O + 12 NADP+ + Tetradecanoate (n-C14:0) in the cytosol. B-ketoacyl synthetase (n-C14:0) (EC 2.3.1.41), encoded by (k141_48_290 and k141_48_292 and k141_48_293 and k141_48_294 and k141_48_296) or (k141_48_292 and k141_48_293 and k141_48_294 and k141_48_296 and k141_62_30).

Fatty Acid Degradation
- ATP + CoA + Tetradecanoate (n-C14:0) => AMP + Diphosphate + Tetradecanoyl-CoA (n-C14:0CoA) in the cytosol. Fatty acid  CoA ligase  tetradecanoate, encoded by k141_48_450 or k141_57_133.
- NAD+ + Tetradecanoyl-CoA (n-C14:0CoA) <=> H+ + NADH + Trans-Tetradec-2-enoyl-CoA in the cytosol. Acyl-CoA dehydrogenase (tetradecanoyl-CoA) (EC 1.3.99.3), no gene assigned.

Selenoamino acid metabolism
- O-Acetyl-L-serine + Selenide => Acetate + Selenocysteine in the cytosol. O3-Acetyl-L-serine acetate-lyase (adding hydrogen sulfide), cytosol (EC 2.5.1.47), encoded by k141_59_3.
- NADPH + Selenocysteine => L-Alanine + NADP+ + Selenide in the cytosol. Selenocysteine lyase (nadph), encoded by k141_25_33.

Alternate Carbon, Butanediol Metabolism
- R Acetoin + CoA + NAD+ => Acetaldehyde + Acetyl-CoA + H+ + NADH in the cytosol. Acetoin dehydrogenase, encoded by k141_31_55 or (k141_22_94 and k141_31_55).

aminophosphonate metabolism
- 2-Aminoethylphosphonate + Pyruvate => Phosphonoacetaldehyde + L-Alanine + H+ in the cytosol. 2 aminoethylphosphonate pyruvate transaminase (EC 2.6.1.37), encoded by k141_43_9.
- Phosphonoacetaldehyde + H2O => Acetaldehyde + Phosphate in the cytosol. Phosphonoacetaldehyde hydrolase (EC 3.11.1.1), encoded by k141_43_10 or k141_43_9.

Coenzymes and prosthetic groups
- 5-amino-1-(5-phospho-D-ribosyl)imidazole + H2O => 4-Amino-5-hydroxymethyl-2-methylpyrimidine + Glycolaldehyde + 0.5 O2 + Phosphate in the cytosol. 4 amino 5 hydroxymethyl 2 methylpyrimidine synthetase, encoded by k141_28_19.

IMP Biosynthesis
- 5-amino-1-(5-phospho-D-ribosyl)imidazole + CO2 <=> 5-amino-1-(5-phospho-D-ribosyl)imidazole-4-carboxylate + H+ in the cytosol. Phosphoribosylaminoimidazole carboxylase (EC 4.1.1.21), encoded by k141_31_72 or k141_31_73 or (k141_31_72 and k141_31_73).

Stickland Reaction
- (S)-3-Methyl-2-oxopentanoate + L-Glutamate <=> 2-Oxoglutarate + L-Isoleucine in the cytosol. Branched-chain-amino-acid transaminase, encoded by k141_62_29.
- 2-Oxoglutarate + D-Alanine <=> D-Glutamate + Pyruvate in the cytosol. D-alanine transaminase (EC 2.6.1.21), encoded by k141_24_11.

Tryptophan metabolism
- H2O + Indole 3 acetaldehyde + NAD+ => 2 H+ + Indole 3 acetate + NADH in the cytosol. Aldehyde dehydrogenase (indole-3-acetaldehyde, NAD) (EC 1.2.1.3), encoded by k141_22_72 or k141_55_4.
- 2-Oxoglutarate + L-Tryptophan <=> L-Glutamate + Indolepyruvate in the cytosol. Tryptophan transaminase (EC 2.6.1.27), encoded by k141_11_9 or k141_22_95 or k141_23_12.

Ubiquinone Biosynthesis
- 2-Demethylmenaquinone 8 + S-Adenosyl-L-methionine + H+ => S-Adenosyl-L-homocysteine + Menaquinol 8 in the cytosol. S-adenosylmethione:2-demthylmenaquinone methyltransferase (menaquinone 8), no gene assigned.

beta-Alanine metabolism
- Beta-Alanine + Pyruvate <=> L-Alanine + Malonate semialdehyde in the cytosol. B alanine pyruvate aminotransferase (EC 2.6.1.18), encoded by k141_48_42.

Cofactor and Prosthetic Group Biosynthesis, Pantothenate and CoA Biosynthesis
- ATP + H+ + Pantetheine 4'-phosphate => Dephospho-CoA + Diphosphate in the cytosol. ATP:pantetheine-4'-phosphate adenylyltransferase (EC 2.7.7.3), encoded by k141_31_40.

ARG transport
- L-Arginine [extracellular space] + Ornithine [cytosol] <=> L-Arginine [cytosol] + Ornithine [extracellular space]. Arginine/ornithine antiporter, encoded by k141_25_161.

Alternate Carbon and Nitrogen source, Ectoine Metabolism
- L-2,4-Diaminobutanoate + 2-Oxoglutarate + H+ <=> L-Aspartate 4-semialdehyde + L-Glutamate in the cytosol. DABA aminotransferase, encoded by k141_48_42.
- L-Aspartate 4-semialdehyde + H2O + NADP+ => L-Aspartate + 2 H+ + NADPH in the cytosol. L aspartate semialdehyde dehydrogenase  NADP, encoded by k141_55_4.

Alternate Carbon and Nitrogen source, Nucleotide Metabolism
- 3-Ureidoisobutyrate + H2O + 2 H+ => L-3-Amino-isobutanoate + CO2 + Ammonium in the cytosol. Beta ureidopropionase, no gene assigned.

ROS Detoxification
- 2 Hydrogen peroxide => 2 H2O + O2 in the cytosol. Catalase (EC 1.11.1.21, 1.11.1.6), encoded by k141_61_102.
- 2 H+ + 2 Superoxide anion => Hydrogen peroxide + O2 in the cytosol. Superoxide dismutase (EC 1.15.1.1), encoded by k141_48_326.

Other Amino Acid Metabolism
- Choline + NAD+ => Betaine aldehyde + H+ + NADH in the cytosol. Choline dehydrogenase (EC 1.1.1.1), encoded by k141_3_5 or k141_55_43.

Other function
- Choline + FAD => Betaine aldehyde + FADH2 in the cytosol. Choline dehydrogenase  FAD dependent (EC 1.1.99.1), encoded by k141_3_5.

Pyrimidine Biosynthesis
- NADH + Orotate + H+ => (S)-Dihydroorotate + NAD+ in the cytosol. Dihydoorotic acid dehydrogenase (EC 1.3.1.14), encoded by k141_59_64.

Alternate Carbon, Ascorbate and Aldarate Metabolism
- 2,5-diketo-D-gluconate + H+ + NADPH => 2-Dehydro-D-gluconate + NADP+ in the cytosol. 2 5 diketo D gluconate reductase, no gene assigned.

Methionine Salvage
- 2,3-diketo-5-methylthio-1-phosphopentane + H2O => 1,2-Dihydroxy-5-(methylthio)pent-1-en-3-one + Phosphate in the cytosol. Enolase-phosphatase E1 (EC 3.1.3.77), no gene assigned.

Phosphate and sulfur
- Flavin mononucleotide reduced C17H21N4O9P + Hexanesulfonate + O2 => FMN C17H19N4O9P + H2O + H+ + Hexanal + Sulfite in the cytosol. FMN dependent monooxygenase  hexanesulfonate, no gene assigned.
- Flavin mononucleotide reduced C17H21N4O9P + O2 + Taurine => Aminoacetaldehyde C2H5NO + FMN C17H19N4O9P + H2O + H+ + Sulfite in the cytosol. FMN dependent monooxygenase  taurine, no gene assigned.

Cholesterol metabolism
- Farnesyl diphosphate + Isopentenyl diphosphate => Geranylgeranyl diphosphate + Diphosphate in the cytosol. Farnesyltranstransferase (EC 2.5.1.29), encoded by k141_28_24 or k141_28_45 or k141_48_408.
- Acetoacetyl-CoA + Acetyl-CoA + H2O => CoA + H+ + Hydroxymethylglutaryl CoA in the cytosol. Hydroxymethylglutaryl CoA synthase (EC 2.3.3.10), encoded by k141_41_111.

Lysine degradation
- Glutaryl-CoA mitochondria <=> Crotonoyl-CoA + CO2 + H+ in the cytosol. GCDH, no gene assigned.

Photorespiration/Glyoxylate Degredation
- Glyoxylate + H+ + NADH + Ammonium => Glycine + H2O + NAD+ in the cytosol. Gylcine dehydrogenase (deamidating), encoded by k141_48_41.

Glutathione metabolism
- 2 Reduced glutathione + Hydrogen peroxide => Oxidized glutathione + 2 H2O in the extracellular space. Glutathione peroxidase (EC 1.11.1.9), encoded by k141_22_114.
- 2 Reduced glutathione + Hydrogen peroxide => Oxidized glutathione + 2 H2O in the cytosol. Glutathione peridoxase (EC 1.11.1.9), encoded by k141_22_114.

Teichoic acid biosynthesis
- All trans Hexaprenyl diphosphate + Isopentenyl diphosphate => All-trans-Heptaprenyl diphosphate + Diphosphate in the cytosol. Trans-hexaprenyltranstransferase (EC 2.5.1.-), encoded by k141_28_24.

Sulfite metabolism
- Mercaptopyruvate + Sulfite => Pyruvate + Thiosulfate in the cytosol. 3-Mercaptopyruvate:Cyanide Sulfurtransferase, no gene assigned.

Citrate cycle (TCA cycle)
- Isocitrate + NAD+ <=> 2-Oxoglutarate + CO2 + NADH in the cytosol. Isocitrate dehydrogenase (NAD) (EC 1.1.1.286, 1.1.1.41), no gene assigned.

ICIT transport
- H+ [extracellular space] + Isocitrate [extracellular space] => H+ [cytosol] + Isocitrate [cytosol]. Isocitrate transport inout via proton symport, encoded by k141_43_29.

Transport, solvent extrusion
- H+ [periplasm] + Indole 3 acetate [cytosol] => H+ [cytosol] + Indole 3 acetate [periplasm]. Indole 3 acetic acid export  periplasm, encoded by k141_48_185.
- ATP [cytosol] + H2O [cytosol] + Phenylethyl alcohol [cytosol] => ADP [cytosol] + H+ [cytosol] + Phenylethyl alcohol [extracellular space] + Phosphate [cytosol]. Phenylethanol extrusiont via ABC system, encoded by k141_49_33.

Fatty acid elongation
- Acetyl-CoA + 20 H+ + 7 Malonyl CoA + 14 NADPH => 7 CO2 + 8 CoA + 6 H2O + Hexadecanoate (n-C16:0) + 14 NADP+ in the cytosol. B-ketoacyl synthetase (palmitate, n-C16:0) (EC 2.3.1.41, 2.3.1.85), encoded by (k141_48_292 and k141_48_296) or (k141_48_292 and k141_48_293 and k141_48_294 and k141_62_30) or (k141_48_290 and k141_48_292 and k141_48_293 and k141_48_294 and k141_48_296).

L-alpha-aminoadipic acid (L-AAA) biosynthesis
- 2-Oxoglutarate + L-Lysine <=> L 2 Aminoadipate 6 semialdehyde + L-Glutamate in the cytosol. R00457, no gene assigned.

Cofactor and Prosthetic Group Biosynthesis, Terpenoid backbone biosynthesis
- 2-C-methyl-D-erythritol 4-phosphate + CTP + H+ => 4-(cytidine 5'-diphospho)-2-C-methyl-D-erythritol + Diphosphate in the cytosol. 2-C-methyl-D-erythritol 4-phosphate cytidylyltransferase, encoded by k141_48_345.

Inositol phosphate metabolism
- D-Glucose 6-phosphate => 1D-myo-Inositol 1-phosphate in the cytosol. Myo Inositol 1 phosphate synthase (EC 5.5.1.4), encoded by k141_43_18.

Nicotinate and nicotinamide metabolism
- H+ + Nicotinate + 5-Phospho-alpha-D-ribose 1-diphosphate <=> Nicotinate D-ribonucleotide + Diphosphate in the cytosol. NAPRTase (rev) (EC 2.4.2.11), encoded by k141_48_2.

Other
- H+ + Ammonia <=> Ammonium in the cytosol. Ammomnium proton dissociation, spontaneous (no gene).

Biomass and maintenance functions
- ATP + H2O => ADP + H+ + Phosphate in the cytosol. Nucleoside-triphosphatase (ATP) (EC 3.6.1.15, 3.6.1.3, 3.6.1.5, 3.6.1.8, 3.6.3.1, 3.6.3.10, 3.6.3.11, 3.6.3.12, 3.6.3.14, 3.6.3.15, 3.6.3.16, 3.6.3.17, 3.6.3.18, 3.6.3.19, 3.6.3.2, 3.6.3.20, 3.6.3.21, 3.6.3.22, 3.6.3.23, 3.6.3.24, 3.6.3.25, 3.6.3.26, 3.6.3.27, 3.6.3.28, 3.6.3.29, 3.6.3.3, 3.6.3.30, 3.6.3.31, 3.6.3.32, 3.6.3.33, 3.6.3.34, 3.6.3.35, 3.6.3.36, 3.6.3.37, 3.6.3.38, 3.6.3.39, 3.6.3.4, 3.6.3.40, 3.6.3.41, 3.6.3.42, 3.6.3.43, 3.6.3.44, 3.6.3.46, 3.6.3.47, 3.6.3.48, 3.6.3.49, 3.6.3.5, 3.6.3.50, 3.6.3.51, 3.6.3.52, 3.6.3.53, 3.6.3.54, 3.6.3.6, 3.6.3.7, 3.6.3.8, 3.6.3.9, 3.6.4.1, 3.6.4.10, 3.6.4.11, 3.6.4.12, 3.6.4.13, 3.6.4.2, 3.6.4.3, 3.6.4.4, 3.6.4.5, 3.6.4.6, 3.6.4.7, 3.6.4.8, 3.6.4.9), encoded by k141_28_76 or k141_34_84.
- ATP + H2O => ADP + H+ + Phosphate in the cytosol. ATP maintenance requirement (EC 3.6.1.15, 3.6.1.3, 3.6.1.5), no gene assigned.

Vitamin B6 metabolism
- 2-Oxoglutarate + Pyridoxamine 5'-phosphate => D-Glutamate + Pyridoxal 5'-phosphate in the cytosol. P52O, no gene assigned.
- H+ + NADPH + Pyridoxal => NADP+ + Pyridoxine in the cytosol. Pyridoxine:NADP+ 4-oxidoreductase (EC 1.1.1.65), encoded by k141_48_141.

TCA cycle
- ATP + Bicarbonate + Pyruvate => ADP + H+ + Oxaloacetate + Phosphate in the cytosol. Pyruvate carboxylase (EC 6.4.1.1), encoded by k141_31_45 or (k141_43_39 and k141_48_289).
- Dihydrolipoamide + NAD+ => H+ + Lipoamide + NADH in the cytosol. Pyruvate dehydrogenase (dihydrolipoamide dehydrogenase) reversible (EC 1.8.1.4), encoded by k141_22_94 or k141_23_9 or k141_31_53 or k141_59_5.

Gluconeogenesis
- H+ + Lipoamide + Pyruvate => S-Acetyldihydrolipoamide + CO2 in the cytosol. Pyruvate dehydrogenase (lipoamide) (EC 1.2.4.1), encoded by k141_31_54 or k141_31_55 or (k141_31_53 and k141_31_54).
- S-Acetyldihydrolipoamide + CoA <=> Acetyl-CoA + Dihydrolipoamide in the cytosol. Pyruvate dehydrogenase (dihydrolipoamide) reversible (EC 2.3.1.12, 2.3.1.168), encoded by k141_31_54.

Aromatic Compounds Degradation, Phenylacetyl CoA Catabolom
- Phenylethyl alcohol + Pyrroloquinoline-quinone + H+ => Phenylacetaldehyde + Reduced pyrroloquinoline-quinone in the periplasm. PhenylethylalcoholPQQ oxidoreductase, no gene assigned.
- H+ + Phenylpyruvate => CO2 + Phenylacetaldehyde in the cytosol. Phenylpyruvate decarboxylase (EC 4.1.1.-, 4.1.1.43), encoded by k141_5_33.

Phosphonate and phosphate metabolism
- Phosphonoacetaldehyde + H2O + H+ + NAD+ => NADH + Phosphonoacetate in the cytosol. PHHL2, encoded by k141_22_72.
- H2O + Phosphonoacetate <=> Acetate + 3 H+ + Phosphate in the cytosol. PHHL, encoded by k141_61_4.

Calvin cycle/Pentose phosphate pathway
- D-Fructose 6-phosphate + Phosphate => Acetyl phosphate + D-Erythrose 4-phosphate + H2O in the cytosol. Phosphoketolase (fructose-6-phosphate utilizing), encoded by k141_50_14.

CoA Biosynthesis
- D-4'-Phosphopantothenate + ATP + L-Cysteine => N-((R)-4-Phosphopantothenoyl)-L-cysteine + AMP + H+ + Diphosphate in the cytosol. 4'-Phosphopantothenate:L-cysteine ligase (EC 6.3.2.5), encoded by k141_49_19.

Translation
- Alpha-D-Ribose 5-phosphate + Uracil => H2O + Pseudouridine 5 phosphate in the cytosol. Pseudouridylate synthase, encoded by k141_59_56.

Raffinose Metabolism
- H2O + Raffinose => D-Fructose + Melibiose in the cytosol. Raffinose hydrolyzing enzyme (EC 3.2.1.26), encoded by k141_48_156.

Oxidoreduction of electron transfer metabolites
- H+ + NADPH + Succinyl-CoA <=> CoA + NADP+ + Succinic semialdehyde in the cytosol. Succinyl-coA reductase (NADPH) (EC 1.2.1.76), encoded by k141_55_4 or k141_55_43.

Aminosugar metabolism
- H2O + UDP-N-acetyl-D-glucosamine <=> N-Acetyl-D-mannosamine + H+ + UDP in the cytosol. UDP-N-acetyl-D-glucosamine 2-epimerase (Hydrolysis) (EC 3.2.1.183, 5.1.3.14, 5.1.3.7), encoded by k141_29_47 or k141_48_339 or k141_61_124.
- UDP-N-acetyl-D-glucosamine <=> UDP-N-acetyl-D-galactosamine in the cytosol. UDP-N-acetylglucosamine 4-epimerase (EC 5.1.3.2, 5.1.3.7), encoded by k141_48_339 or k141_56_63.

Amino sugar and nucleotide sugar metabolism
- H+ + NADH + UDP-N-acetyl-3-O-(1-carboxyvinyl)-D-glucosamine => NAD+ + UDP-N-acetylmuramate in the cytosol. UAGHD, encoded by k141_49_11.

Channel-type facilitator
- Zinc [extracellular space] => Zinc [cytosol]. Cation Diffusion Facilitator (Cdf) Tcdb:2.A.4.2.3, encoded by k141_48_402 or k141_48_57 or k141_59_43.